bin.57 (ParkinsonLab/Chicken_microbiome): BIFIDOSHUNT2
Organism: an organism or community that the file does not name
19 reactions and 6 genes.

1. ATP:pyruvate 2-O-phosphotransferase (rxn00148_c0), EC 2.7.1.40
   ADP + H+ + Phosphoenolpyruvate → ATP + Pyruvate  (cytosol)
   Genes: k141_135594_6271_7683

2. ATP:D-glucose 6-phosphotransferase (rxn00216_c0), EC 2.7.1.1, 2.7.1.2
   D-Glucose + ATP → ADP + H+ + D-glucose-6-phosphate  (cytosol)
   Genes: k141_10061_1391_153

3. D-glucose-6-phosphate aldose-ketose-isomerase (rxn00558_c0), EC 5.3.1.9
   D-glucose-6-phosphate ⇌ D-fructose-6-phosphate  (cytosol)
   Genes: k141_842883_1150_5

4. beta-D-Glucose 6-phosphate ketol-isomerase (rxn02380_c0), EC 5.3.1.9
   beta-D-Glucose 6-phosphate ⇌ D-fructose-6-phosphate  (cytosol)
   Genes: k141_842883_1150_5

5. alpha-D-Glucose 6-phosphate ketol-isomerase (rxn01977_c0), EC 5.3.1.9
   D-glucose-6-phosphate ⇌ beta-D-Glucose 6-phosphate  (cytosol)
   Genes: k141_842883_1150_5

6. ATP:acetate phosphotransferase (rxn00225_c0), EC 2.7.2.1
   ATP + Acetate ⇌ ADP + Acetylphosphate  (cytosol)
   Genes: k141_127635_3132_4322

7. GTP:pyruvate 2-O-phosphotransferase (rxn00304_c0), EC 2.7.1.40
   H+ + Phosphoenolpyruvate + GDP → Pyruvate + GTP  (cytosol)
   Genes: k141_135594_6271_7683

8. CTP:pyruvate 2-O-phosphotransferase (rxn00411_c0), EC 2.7.1.40
   H+ + Phosphoenolpyruvate + CDP → Pyruvate + CTP  (cytosol)
   Genes: k141_135594_6271_7683

9. UTP:pyruvate 2-O-phosphotransferase (rxn00460_c0), EC 2.7.1.40
   H+ + UDP + Phosphoenolpyruvate → Pyruvate + UTP  (cytosol)
   Genes: k141_135594_6271_7683

10. ITP:pyruvate 2-O-phosphotransferase (rxn00517_c0), EC 2.7.1.40
   H+ + Phosphoenolpyruvate + IDP → Pyruvate + ITP  (cytosol)
   Genes: k141_135594_6271_7683

11. dATP:pyruvate 2-O-phosphotransferase (rxn00840_c0), EC 2.7.1.40
   H+ + Phosphoenolpyruvate + dADP → Pyruvate + dATP  (cytosol)
   Genes: k141_135594_6271_7683

12. ATP:3-phospho-D-glycerate 1-phosphotransferase (rxn01100_c0), EC 2.7.2.3
   ATP + 3-Phosphoglycerate ⇌ ADP + 1,3-Bisphospho-D-glycerate  (cytosol)
   Genes: k141_631740_2405_3718

13. D-Ribulose-5-phosphate 3-epimerase (rxn01116_c0), EC 5.1.3.1
   D-Ribulose5-phosphate ⇌ D-Xylulose5-phosphate  (cytosol)
   Genes: k141_828888_1473_2108

14. ATP:beta-D-glucose 6-phosphotransferase (rxn01169_c0), EC 2.7.1.1, 2.7.1.2
   beta-D-Glucose + ATP → ADP + H+ + beta-D-Glucose 6-phosphate  (cytosol)
   Genes: k141_10061_1391_153

15. dGTP:pyruvate 2-O-phosphotransferase (rxn01354_c0), EC 2.7.1.40
   H+ + Phosphoenolpyruvate + dGDP → Pyruvate + dGTP  (cytosol)
   Genes: k141_135594_6271_7683

16. NTP:pyruvate O2-phosphotransferase (rxn01667_c0), EC 2.7.1.40
   H+ + Phosphoenolpyruvate + NDP → Pyruvate + NTP  (cytosol)
   Genes: k141_135594_6271_7683

17. ATP:alpha-D-glucose 6-phosphotransferase (rxn15249_c0), EC 2.7.1.1, 2.7.1.2
   ATP + ALPHA-D-GLUCOSE → ADP + H+ + 6-O-phosphonato-alpha-D-glucopyranose  (cytosol)
   Genes: k141_10061_1391_153

18. alpha-D-Glucose 6-phosphate ketol-isomerase (rxn15364_c0), EC 5.3.1.9
   6-O-phosphonato-alpha-D-glucopyranose ⇌ 6-O-phosphonato-beta-D-fructofuranose  (cytosol)
   Genes: k141_842883_1150_5

19. Ribulose Phosphate 3 Epimerase (rxn33862_c0), EC 5.1.3.1
   L-ribulose-5-phosphate ⇌ L-Xylulose 5-phosphate  (cytosol)
   Genes: k141_828888_1473_2108